Pathway: Selenocompound metabolism - Salinibacterium sp. UTAS2018
KEGG pathway sala00450
Organism: Salinibacterium sp. UTAS2018 (Prokaryotes > Bacteria > Actinomycetota > Salinibacterium)
Projected from a reference pathway through KEGG orthologs, so not all of it need apply to this organism.
Only part of this genome's gene assignments is listed here.
Class: Metabolism > Metabolism of other amino acids

Reactions:
* L-Selenocystathionine => Selenohomocysteine. L-Selenocystathionine + H2O <=> Selenohomocysteine + Ammonia + Pyruvate (R04941, EC 4.4.1.13). Catalysed by cysteine-S-conjugate beta-lyase: ESZ53_13705.
* L-Selenomethionine => Methaneselenol. L-Selenomethionine + H2O <=> Methaneselenol + Ammonia + 2-Oxobutanoate (R04770, EC 4.4.1.11). Catalysed by methionine-gamma-lyase: ESZ53_06400.
* L-Selenomethionine => Selenomethionyl-tRNA(Met). ATP + L-Selenomethionine + tRNA(Met) <=> AMP + Diphosphate + Selenomethionyl-tRNA(Met) (R04773, EC 6.1.1.10). Catalysed by methionyl-tRNA synthetase: ESZ53_12980.
* Selenite => Hydrogen selenide. Hydrogen selenide + 3 NADP+ + 3 H2O <=> Selenite + 3 NADPH + 5 H+ (R03596, EC 1.8.1.9). Catalysed by thioredoxin reductase (NADPH): trxB (ESZ53_09540).
* Methylselenic acid => Methaneselenol. 2 NADPH + 2 H+ + Methylselenic acid <=> 2 NADP+ + 2 H2O + Methaneselenol (R09372, EC 1.8.1.9). Catalysed by thioredoxin reductase (NADPH): trxB.
